Zeatin biosynthesis in Rhizobium etli (strain CIAT 652)
Subsystem of Path2Models BMID000000142010, a genome-scale metabolic model of Rhizobium etli (strain CIAT 652). It holds 1 reaction and 1 gene.
The model assigns no subsystems; reactions are grouped by the KEGG pathway of their KEGG reaction, so a group may be only a fragment of its pathway. Arrows are two-way because the pipeline did not curate directions.

reaction | equation | compartment | EC | gene rule | PMID
delta2-isopentenyl-diphosphate:tRNA isopentenyltransferase | Dimethylallyl diphosphate + polynucleotide <=> diphosphate(3-) + tRNA containing 6-isopentenyladenosine | intracellular | 2.5.1.75, 2.5.1.8 | RHECIAT_CH0002936 | -